Generated by homology with MetaCyc database (JunGeng/Microbiota-D3): glycolysis II (from fructose 6-phosphate)
Organism: Granulicatella elegans ATCC 700633
8 reactions and 9 genes.

1. 2,3-bisphosphoglycerate-dependent phosphoglycerate mutase, EC 5.4.2.11
   2-phospho-D-glycerate ⇌ 3-phospho-D-glycerate  (system)
   Genes: WP_006703946.1

2. 2,3-bisphosphoglycerate-independent phosphoglycerate mutase;2,3-bisphosphoglycerate-dependent phosphoglycerate mutase;cofactor-independent phosphoglycerate mutase, EC 5.4.2.12
   2-phospho-D-glycerate ⇌ 3-phospho-D-glycerate  (system)
   Genes: WP_006703958.1

3. phosphoglycerate kinase;3-phosphoglycerate kinase, EC 2.7.2.3
   ATP + 3-phospho-D-glycerate ⇌ ADP + 3-phospho-D-glyceroyl-phosphate  (system)
   Genes: WP_006703956.1

4. glyceraldehyde-3-phosphate dehydrogenase;NAD-dependent glyceraldehyde-3-phosphate dehydrogenase;NAD+-dependent glyceraldehyde-3-phosphate dehydrogenase;glyceraldehyde 3-phosphate dehydrogenase, EC 1.2.1.12
   D-glyceraldehyde 3-phosphate + NAD+ + phosphate ⇌ 3-phospho-D-glyceroyl-phosphate + NADH + H+  (system)
   Genes: WP_006703955.1

5. 6-phosphofructokinase;6-phosphofructose kinase, EC 2.7.1.11
   ATP + beta-D-fructofuranose 6-phosphate → ADP + beta-D-fructose 1,6-bisphosphate + H+  (system)
   Genes: WP_006702863.1

6. enolase;phosphoglycerate enolase;phosphopyruvate hydratase, EC 4.2.1.11
   2-phospho-D-glycerate ⇌ phosphoenolpyruvate + H2O  (system)
   Genes: WP_006703959.1

7. pyruvate kinase, EC 2.7.1.40
   ADP + phosphoenolpyruvate + H+ → ATP + pyruvate  (system)
   Genes: WP_006702862.1

8. triose phosphate isomerase;D-glyceraldehyde-3-phosphate aldose-ketose-isomerase;triosephosphate isomerase;triose-phosphate isomerase, EC 5.3.1.1
   D-glyceraldehyde 3-phosphate ⇌ glycerone phosphate  (system)
   Genes: WP_006703148.1 or WP_040507405.1

Genes: WP_006703946.1, WP_006703955.1, WP_006702863.1, WP_006703958.1, WP_006703959.1, WP_006703148.1, WP_040507405.1, WP_006703956.1, WP_006702862.1